A KEGG organism pathway
Organism: Alteromonas mediterranea U7 (Prokaryotes > Bacteria > other Gammaproteobacteria > Alteromonas)
Derived from the reference map by orthology, which does not show that the pathway is active here.

Reactions
  (3S,6R)-6-Isopropenyl-3-methyl-2-oxo-oxepanone => (5R)-6-Hydroxy-5-isopropenyl-2-methylhexanoate. (3S,6R)-6-Isopropenyl-3-methyl-2-oxo-oxepanone + H2O <=> (5R)-6-Hydroxy-5-isopropenyl-2-methylhexanoate (R06391, EC 3.1.1.83). Catalysed by epsilon-lactone hydrolase: I876_17815.
  (4R,7R)-4-Isopropenyl-7-methyl-2-oxo-oxepanone => (3R)-6-Hydroxy-3-isopropenyl-heptanoate. (4R,7R)-4-Isopropenyl-7-methyl-2-oxo-oxepanone + H2O <=> (3R)-6-Hydroxy-3-isopropenyl-heptanoate (R06390, EC 3.1.1.83). Catalysed by epsilon-lactone hydrolase: I876_17815.
  Perillyl aldehyde => Perillic acid. Perillyl aldehyde + H2O + NAD+ <=> Perillic acid + NADH + H+ (R06366, EC 1.2.1.3). Catalysed by aldehyde dehydrogenase (NAD+): I876_02825.
  (3S,6S)-6-Isopropenyl-3-methyl-2-oxo-oxepanone => (5S)-6-Hydroxy-5-isopropenyl-2-methylhexanoate. (3S,6S)-6-Isopropenyl-3-methyl-2-oxo-oxepanone + H2O <=> (5S)-6-Hydroxy-5-isopropenyl-2-methylhexanoate (R06393, EC 3.1.1.83). Catalysed by epsilon-lactone hydrolase: I876_17815.
  (4S,7R)-4-Isopropenyl-7-methyl-2-oxo-oxepanone => (3S)-6-Hydroxy-3-isopropenyl-heptanoate. (4S,7R)-4-Isopropenyl-7-methyl-2-oxo-oxepanone + H2O <=> (3S)-6-Hydroxy-3-isopropenyl-heptanoate (R06392, EC 3.1.1.83). Catalysed by epsilon-lactone hydrolase: I876_17815.

Name of this pathway: Limonene and pinene degradation - Alteromonas mediterranea U7
KEGG pathway amae00903
Class: Metabolism > Metabolism of terpenoids and polyketides
